Valine, leucine, and isoleucine metabolism in Alistipes onderdonkii DSM 19147
Subsystem of AGORA2 Alistipes onderdonkii DSM 19147, a genome-scale metabolic model of Alistipes onderdonkii DSM 19147, version 2.01. It holds 24 reactions and 14 genes.

1. dihydroxy-acid dehydratase (2,3-dihydroxy-3-methylbutanoate) (DHAD1), EC 4.2.1.9
   (R)-2,3-Dihydroxy-3-methylbutanoate => 3-methyl-2-oxobutanoate + H2O  (cytosol)
   Genes: 1120974.3.1252.peg

2. 3-methyl-2-oxobutanoate synthase (3MOBS), EC 2.3.3.13, 4.1.3.12
   3-Carboxy-3-hydroxy-4-methylpentanoate + CoA + H+ <=> 3-methyl-2-oxobutanoate + Acetyl-CoA + H2O  (cytosol)
   Genes: 1120974.3.1244.peg

3. Valine Transaminase (VALTA), EC 2.6.1.42, 2.6.1.6
   2-Oxoglutarate + L-valine <=> 3-methyl-2-oxobutanoate + L-glutamate  (cytosol)
   Genes: 1120974.3.2137_18.peg

4. Isoleucine Transaminase (ILETA), EC 2.6.1.42
   2-Oxoglutarate + L-isoleucine <=> 3-methyl-2-oxopentanoate + L-glutamate  (cytosol)
   Genes: 1120974.3.2137_18.peg

5. 2-oxoisovalerate dehydrogenase (acylating; 3-methyl-2-oxopentanoate) (OIVD3), EC 1.2.1.25
   3-methyl-2-oxopentanoate + CoA + NAD+ => 2-methylbutanoyl-CoA(4-) + CO2 + NADH  (cytosol)

6. Leucine Transaminase (LEUTA), EC 2.6.1.42, 2.6.1.6, 2.6.1.67
   2-Oxoglutarate + L-leucine <=> 4-methyl-2-oxopentanoate + L-glutamate  (cytosol)
   Genes: 1120974.3.2137_18.peg

7. 2-oxoisovalerate dehydrogenase (acylating; 4-methyl-2-oxopentaoate) (OIVD1r), EC 1.2.1.25
   4-methyl-2-oxopentanoate + CoA + NAD+ <=> CO2 + Isovaleryl-CoA + NADH  (cytosol)

8. citramalate synthase (CITRAMALS)
   Acetyl-CoA + H2O + Pyruvate => (R)-2-Methylmalate + CoA + H+  (cytosol)
   Genes: 1120974.3.1247.peg

9. (2R,3S)-3-methylmalate:NAD+ oxidoreductase (IPMD2)
   D-erythro-3-Methylmalate + NAD+ => 2-Oxobutanoate + CO2 + NADH  (cytosol)
   Genes: 1120974.3.1248.peg

10. (S)-2-Aceto-2-hydroxybutanoate pyruvate-lyase (carboxylating) (ACHBPL), EC 2.2.1.6
   2-Oxobutanoate + Hydroxy ethyl Thiamin diphosphate <=> (S)-2-Aceto-2-hydroxybutanoate + Thiamine diphosphate  (cytosol)
   Genes: 1120974.3.1253_6.peg or 1120974.3.1254_7.peg

11. (S)-2-Aceto-2-hydroxybutanoate isomerase (2AHBUTI), EC 1.1.1.86, 5.4.99.3
   (S)-2-Aceto-2-hydroxybutanoate <=> (R)-3-Hydroxy-3-methyl-2-oxopentanoate  (cytosol)
   Genes: g.29550.CDS.1707 or g.29550.CDS.1707

12. (R)-2,3-Dihydroxy-3-methylpentanoate:NADP+ oxidoreductase (23DHMPO), EC 1.1.1.86
   (R)-2,3-Dihydroxy-3-methylpentanoate + NADP+ <=> (R)-3-Hydroxy-3-methyl-2-oxopentanoate + H+ + NADPH  (cytosol)
   Genes: g.29550.CDS.1707 or g.29550.CDS.1707

13. ketol-acid reductoisomerase (2-Acetolactate) (KARA2), EC 1.1.1.86
   (S)-2-Aceto-2-hydroxybutanoate + H+ + NADPH <=> (R)-2,3-Dihydroxy-3-methylpentanoate + NADP+  (cytosol)
   Genes: 1120974.3.1255.peg

14. Dihydroxy-acid dehydratase (2,3-dihydroxy-3-methylpentanoate) (DHAD2), EC 4.2.1.9
   (R)-2,3-Dihydroxy-3-methylpentanoate => 3-methyl-2-oxopentanoate + H2O  (cytosol)
   Genes: 1120974.3.1252.peg

15. pyruvatethiamin diphosphate acetaldehydetransferase (ACLS_a), EC 2.2.1.6
   H+ + Pyruvate + Thiamine diphosphate => CO2 + Hydroxy ethyl Thiamin diphosphate  (cytosol)
   Genes: 1120974.3.peg.1253 or 1120974.3.peg.1254

16. 2-Acetolactate pyruvate-lyase (carboxylating) (ACLS_b), EC 2.2.1.6
   (S)-2-Acetolactate + Thiamine diphosphate <=> Hydroxy ethyl Thiamin diphosphate + Pyruvate  (cytosol)
   Genes: 1120974.3.1253_6.peg or 1120974.3.1254_7.peg

17. 3-isopropylmalate dehydrogenase (EC 1.1.1.85) (IPMDr)
   3-Carboxy-2-hydroxy-4-methylpentanoate + NAD+ <=> 3-Carboxy-4-methyl-2-oxopentanoate + H+ + NADH  (cytosol)
   Genes: 1120974.3.1248.peg

18. 2-Oxo-4-methyl-3-carboxypentanoate decarboxylation (OMCDC), EC 1.1.1.85
   3-Carboxy-4-methyl-2-oxopentanoate + H+ => 4-methyl-2-oxopentanoate + CO2  (cytosol)

19. 3-isopropylmalate dehydratase (IPPMIa), EC 4.2.1.33
   3-Carboxy-2-hydroxy-4-methylpentanoate <=> 2-Isopropylmaleate + H2O  (cytosol)
   Genes: 1120974.3.1245_15.peg or 1120974.3.1246_16.peg

20. 2-isopropylmalate hydratase (IPPMIb), EC 4.2.1.33
   2-Isopropylmaleate + H2O <=> 3-Carboxy-3-hydroxy-4-methylpentanoate  (cytosol)
   Genes: 1120974.3.1245_15.peg or 1120974.3.1246_16.peg

21. ketol-acid reductoisomerase (2,3-dihydroxy-3-methylbutanoate) (KARA1), EC 1.1.1.86
   (R)-2,3-Dihydroxy-3-methylbutanoate + NADP+ <=> (S)-2-Acetolactate + H+ + NADPH  (cytosol)
   Genes: 1120974.3.1255.peg

22. (S)-2-Acetolactate isomerase (ALACI), EC 5.4.99.3, 1.1.1.86
   (S)-2-Acetolactate <=> 2-Oxo-3-hydroxyisovalerate  (cytosol)
   Genes: 1120974.3.1255.peg

23. ketol-acid reductoisomerase (2,3-dihydroxy-3-methylbutanoate) (KARA3), EC 1.1.1.86
   (R)-2,3-Dihydroxy-3-methylbutanoate + NADP+ <=> 2-Oxo-3-hydroxyisovalerate + H+ + NADPH  (cytosol)
   Genes: 1120974.3.1255.peg

24. Methylmalonyl Coenzyme A Decarboxylase (MMCD), EC 4.1.1.9
   H+ + (S)-methylmalonyl-CoA(5-) => CO2 + Propanoyl-CoA  (cytosol)
   Genes: g.29550.CDS.854

Genes: g.29550.CDS.1707, 1120974.3.1244.peg, 1120974.3.1253_6.peg, 1120974.3.1254_7.peg, 1120974.3.peg.1253, 1120974.3.peg.1254, 1120974.3.1255.peg, 1120974.3.1247.peg, 1120974.3.1252.peg, 1120974.3.2137_18.peg, 1120974.3.1248.peg, 1120974.3.1245_15.peg, 1120974.3.1246_16.peg, g.29550.CDS.854